AGORA2 Staphylococcus aureus subsp aureus M013: ROS detoxification
Organism: Staphylococcus aureus subsp aureus M013
3 reactions and 8 genes.

- 2 H+ + 2 superoxide → Hydrogen peroxide + O2 in the cytosol. Superoxide Dismutase (EC 1.15.1.1), encoded by (M013TW_RS00595 or M013TW_RS08045) or (M013TW_RS08045 or M013TW_RS00595).
- Hydrogen peroxide + Reduced thioredoxin → 2 H2O + Oxidized thioredoxin in the cytosol. hydrogen peroxide reductase (thioredoxin) (EC 1.11.1.7), encoded by M013TW_RS04115 or M013TW_RS10125 or M013TW_RS04080 or M013TW_RS13015 or M013TW_RS05510.
- 2 Hydrogen peroxide → 2 H2O + O2 in the cytosol. Hydrogen-Peroxide:Hydrogen-Peroxide Oxidoreductase Ec:1.11.1.6, encoded by M013TW_RS06570.

Genes: M013TW_RS00595, M013TW_RS08045, M013TW_RS04115, M013TW_RS10125, M013TW_RS04080, M013TW_RS13015, M013TW_RS05510, M013TW_RS06570